clustergrams (jdtibochab/sensitivityAnalysis): Valine, Leucine, and Isoleucine Metabolism
Organism: Saccharomyces cerevisiae S288C
19 reactions and 10 genes.

1. 2 aceto 2 hydroxybutanoate synthase  mitochondrial, EC 2.2.1.6
   2-Oxobutanoate + H+ + Pyruvate → (S)-2-Aceto-2-hydroxybutanoate + CO2  (mitochondrion)
   Genes: ILV6 [YCL009C] and ILV2 [YMR108W]

2. Ketol acid reductoisomerase  2 Aceto 2 hydroxybutanoate   mitochondrial, EC 1.1.1.86
   (S)-2-Aceto-2-hydroxybutanoate + H+ + NADPH → (R)-2,3-Dihydroxy-3-methylpentanoate + NADP+  (mitochondrion)
   Genes: ILV5 [YLR355C]

3. Dihydroxy acid dehydratase  2 3 dihydroxy 3 methylpentanoate   mitochondrial, EC 4.2.1.9
   (R)-2,3-Dihydroxy-3-methylpentanoate → (S)-3-Methyl-2-oxopentanoate + H2O  (mitochondrion)
   Genes: ILV3 [YJR016C]

4. Isoleucine transaminase  mitochondrial, EC 2.6.1.42
   2-Oxoglutarate + L-Isoleucine ⇌ (S)-3-Methyl-2-oxopentanoate + L-Glutamate  (mitochondrion)
   Genes: BAT1 [YHR208W]

5. Leucine transaminase  mitochondrial, EC 2.6.1.42, 2.6.1.6, 2.6.1.67
   2-Oxoglutarate + L-Leucine ⇌ 4-Methyl-2-oxopentanoate + L-Glutamate  (mitochondrion)
   Genes: BAT1 [YHR208W]

6. Acetolactate synthase  mitochondrial, EC 2.2.1.6
   H+ + 2 Pyruvate → (S)-2-Acetolactate + CO2  (mitochondrion)
   Genes: ILV6 [YCL009C] and ILV2 [YMR108W]

7. Acetohydroxy acid isomeroreductase  mitochondrial, EC 1.1.1.383, 1.1.1.86
   (S)-2-Acetolactate + H+ + NADPH → (R)-2,3-Dihydroxy-3-methylbutanoate + NADP+  (mitochondrion)
   Genes: ILV5 [YLR355C]

8. Dihydroxy acid dehydratase  2 3 dihydroxy 3 methylbutanoate   mitochondrial, EC 4.2.1.9
   (R)-2,3-Dihydroxy-3-methylbutanoate → 3-Methyl-2-oxobutanoate + H2O  (mitochondrion)
   Genes: ILV3 [YJR016C]

9. 2 isopropylmalate synthase  mitochondrial, EC 2.3.3.13
   3-Methyl-2-oxobutanoate + Acetyl-CoA + H2O → 3-Carboxy-3-hydroxy-4-methylpentanoate + CoA + H+  (mitochondrion)
   Genes: LEU4 [YNL104C]

10. Isoleucine transaminase, EC 2.6.1.42
   2-Oxoglutarate + L-Isoleucine ⇌ (S)-3-Methyl-2-oxopentanoate + L-Glutamate  (cytosol)
   Genes: BAT2 [YJR148W]

11. Leucine transaminase, EC 2.6.1.42, 2.6.1.6, 2.6.1.67
   2-Oxoglutarate + L-Leucine ⇌ 4-Methyl-2-oxopentanoate + L-Glutamate  (cytosol)
   Genes: BAT2 [YJR148W]

12. Valine transaminase, EC 2.6.1.42, 2.6.1.6
   2-Oxoglutarate + L-Valine ⇌ 3-Methyl-2-oxobutanoate + L-Glutamate  (cytosol)
   Genes: BAT2 [YJR148W]

13. 2-isopropylmalate synthase, EC 2.3.3.13
   3-Methyl-2-oxobutanoate + Acetyl-CoA + H2O → 3-Carboxy-3-hydroxy-4-methylpentanoate + CoA + H+  (cytosol)
   Genes: LEU9 [YOR108W] or LEU4 [YNL104C]

14. 2-isopropylmalate hydratase, EC 4.2.1.33
   2-Isopropylmaleate + H2O ⇌ 3-Carboxy-3-hydroxy-4-methylpentanoate  (cytosol)
   Genes: LEU1 [YGL009C]

15. 3-isopropylmalate dehydrogenase, EC 1.1.1.85
   3-Carboxy-2-hydroxy-4-methylpentanoate + NAD+ → 3-Carboxy-4-methyl-2-oxopentanoate + H+ + NADH  (cytosol)
   Genes: LEU2 [YCL018W]

16. 2-Oxo-4-methyl-3-carboxypentanoate decarboxylation, EC 1.1.1.85
   3-Carboxy-4-methyl-2-oxopentanoate + H+ → 4-Methyl-2-oxopentanoate + CO2  (cytosol)
   Genes: BAT2 [YJR148W]

17. 3-isopropylmalate dehydratase, EC 4.2.1.33
   3-Carboxy-2-hydroxy-4-methylpentanoate ⇌ 2-Isopropylmaleate + H2O  (cytosol)
   Genes: LEU1 [YGL009C]

18. 2 oxo 4 methyl 3 carboxypentanoate decarboxylation, EC 1.1.1.85
   3-Carboxy-4-methyl-2-oxopentanoate + H+ → 4-Methyl-2-oxopentanoate + CO2  (mitochondrion)
   Genes: BAT1 [YHR208W]

19. Valine transaminase  mitochondiral, EC 2.6.1.42, 2.6.1.6
   2-Oxoglutarate + L-Valine → 3-Methyl-2-oxobutanoate + L-Glutamate  (mitochondrion)
   Genes: BAT1 [YHR208W]

Genes: ILV6, ILV2, ILV3, BAT2, BAT1, LEU2, LEU1, LEU9, LEU4, ILV5